One subsystem of AGORA2 Staphylococcus aureus M1215, a genome-scale metabolic model of Staphylococcus aureus M1215, version 2.01: 5 reactions and 4 genes.

reaction | equation | compartment | EC | gene rule | PMID
Propanoate:CoA ligase (AMP-forming) irreversible | ATP + H+ + Propionate -> Propinol adenylate + Diphosphate | cytosol | - | U77_RS09360 | -
Propinol Adenylate:Coa Ligase (AMP-Forming) Ec:6.2.1.17 Ec:6.2.1.1 | Propinol adenylate + CoA <-> AMP + H+ + Propanoyl-CoA | cytosol | 6.2.1.17 | U77_RS09360 | -
ATP:(R)-Glycerate 3-Phosphotransferase Ec:2.7.1.31 | ATP + D-glycerate -> 3-Phospho-D-glycerate + ADP + H+ | cytosol | 2.7.1.31 | U77_RS13175 or U77_RS18075 | -
Isocitrate:NADP+ Oxidoreductase (Decarboxylating) Ec:1.1.1.42 | Isocitrate + NADP+ <-> oxalatosuccinate(3-) + H+ + NADPH | cytosol | 1.1.1.42 | U77_RS09170 | -
Oxalosuccinate:NADP+ Oxidoreductase (Decarboxylating) Ec:1.1.1.42 | oxalatosuccinate(3-) + H+ -> 2-Oxoglutarate + CO2 | cytosol | 1.1.1.42 | U77_RS09170 | -

Genes: U77_RS09170, U77_RS09360, U77_RS13175, U77_RS18075

Subsystem: Unassigned